Reactions with no subsystem in an organism or community that the file does not name (part 12 of 113)
Subsystem of modelKMX_galactosidase (edkerk/pcSecYeastSpecies), a genome-scale metabolic model of an organism or community that the file does not name. It holds 17129 reactions and 738 genes.

- 1067 ATP + 2134 H2O + 1067 GTP + 36 Val-tRNA(Val) + 38 Ile-tRNA(Ile) + 51 Leu-tRNA(Leu) + 7 Trp-tRNA(Trp) + 12 Met-tRNA(Met) + 9 Cys-tRNA(Cys) + 19 His-tRNA(His) + 20 Tyr-tRNA(Tyr) + 42 Ala-tRNA(Ala) + 25 Asn-tRNA(Asn) + 13 Gln-tRNA(Gln) + 43 Gly-tRNA(Gly) + 33 Lys-tRNA(Lys) + 18 Phe-tRNA(Phe) + 28 Pro-tRNA(Pro) + 33 Ser-tRNA(Ser) + 26 Thr-tRNA(Thr) + 31 Asp-tRNA(Asp) + 14 s_0428 + 35 s_0748 -> 2134 H+ + 1067 ADP + 2134 phosphate + 1067 GDP + 36 tRNA(Val), cytoplasmic + 38 tRNA(Ile), cytoplasmic + 51 tRNA(Leu), cytoplasmic + 7 tRNA(Trp), cytoplasmic + 12 tRNA(Met), cytoplasmic + 9 tRNA(Cys), cytoplasmic + 19 tRNA(His), cytoplasmic + 20 tRNA(Tyr), cytoplasmic + 42 tRNA(Ala), cytoplasmic + 25 tRNA(Asn), cytoplasmic + 13 tRNA(Gln), cytoplasmic + 43 tRNA(Gly), cytoplasmic + 33 tRNA(Lys), cytoplasmic + 18 tRNA(Phe), cytoplasmic + 28 tRNA(Pro), cytoplasmic + 33 tRNA(Ser), cytoplasmic + 26 tRNA(Thr), cytoplasmic + 31 tRNA(Asp), cytoplasmic + KLMA 10192 peptide + 14 s_1583 + 35 s_1591 in the cytoplasm. r_KLMA_10192_peptide_translation, no gene assigned.
- KLMA 10192 peptide -> KLMA 10192 folding in the cytoplasm. KLMA_10192 folding into c, no gene assigned.
- KLMA 10192 folding -> r 0497 fwd complex in the cytoplasm. r_0497_fwd_complex_formation, no gene assigned.
- KLMA 10192 folding -> r 0497 rvs complex in the cytoplasm. r_0497_rvs_complex_formation, no gene assigned.
- KLMA 10192 folding -> KLMA 10192 misfolding in the cytoplasm. KLMA_10192 Misfolding, no gene assigned.
- KLMA 10192 misfolding -> KLMA 10192 subunit in the cytoplasm. KLMA_10192 Misfolding, no gene assigned.
- 691 ATP + 691 H2O + KLMA 10192 subunit -> 691 H+ + 691 ADP + 691 phosphate + 43 L-glycine + 33 L-serine + 35 L-glutamate + 13 L-glutamine + 31 L-aspartate + 42 L-alanine + 25 L-asparagine + 14 L-arginine + 26 L-threonine + 9 L-cysteine + 7 L-tryptophan + 12 L-methionine + 51 L-leucine + 36 L-valine + 38 L-isoleucine + 33 L-lysine + 28 L-proline + 19 L-histidine + 18 L-phenylalanine + 20 L-tyrosine in the cytoplasm. r_KLMA_10192_subunit_degradation, no gene assigned.
- 691 ATP + 1382 H2O + 691 GTP + 22 Val-tRNA(Val) + 21 Ile-tRNA(Ile) + 42 Leu-tRNA(Leu) + 7 Trp-tRNA(Trp) + 7 Met-tRNA(Met) + 9 His-tRNA(His) + 19 Tyr-tRNA(Tyr) + 19 Ala-tRNA(Ala) + 20 Asn-tRNA(Asn) + 10 Gln-tRNA(Gln) + 13 Gly-tRNA(Gly) + 32 Lys-tRNA(Lys) + 28 Phe-tRNA(Phe) + 10 Pro-tRNA(Pro) + 23 Ser-tRNA(Ser) + 21 Thr-tRNA(Thr) + 12 Asp-tRNA(Asp) + 15 s_0428 + 15 s_0748 -> 1382 H+ + 691 ADP + 1382 phosphate + 691 GDP + 22 tRNA(Val), cytoplasmic + 21 tRNA(Ile), cytoplasmic + 42 tRNA(Leu), cytoplasmic + 7 tRNA(Trp), cytoplasmic + 7 tRNA(Met), cytoplasmic + 9 tRNA(His), cytoplasmic + 19 tRNA(Tyr), cytoplasmic + 19 tRNA(Ala), cytoplasmic + 20 tRNA(Asn), cytoplasmic + 10 tRNA(Gln), cytoplasmic + 13 tRNA(Gly), cytoplasmic + 32 tRNA(Lys), cytoplasmic + 28 tRNA(Phe), cytoplasmic + 10 tRNA(Pro), cytoplasmic + 23 tRNA(Ser), cytoplasmic + 21 tRNA(Thr), cytoplasmic + 12 tRNA(Asp), cytoplasmic + KLMA 10196 peptide + 15 s_1583 + 15 s_1591 in the cytoplasm. r_KLMA_10196_peptide_translation, no gene assigned.
- KLMA 10196 peptide -> KLMA 10196 translocate 1 in the cytoplasm. KLMA_10196_Post_translation_PSTA_sec_RAC_complex, no gene assigned.
- ATP + H2O + KLMA 10196 translocate 1 -> H+ + ADP + phosphate + KLMA 10196 translocate 2 in the cytoplasm. KLMA_10196_Post_translation_PSTA_sec_Ssa1_Ydj1_Snl1_complex, no gene assigned.
- KLMA 10196 translocate 2 -> KLMA 10196 translocate 3 in the cytoplasm. KLMA_10196_Post_translation_PSTA_sec_SEC61SEC63C_complex, no gene assigned.
- 1115 ATP + 2230 H2O + 1115 GTP + 25 Val-tRNA(Val) + 21 Ile-tRNA(Ile) + 34 Leu-tRNA(Leu) + 8 Trp-tRNA(Trp) + 6 Met-tRNA(Met) + 12 Cys-tRNA(Cys) + 2 His-tRNA(His) + 16 Tyr-tRNA(Tyr) + 49 Ala-tRNA(Ala) + 26 Asn-tRNA(Asn) + 27 Gln-tRNA(Gln) + 33 Gly-tRNA(Gly) + 28 Lys-tRNA(Lys) + 29 Phe-tRNA(Phe) + 23 Pro-tRNA(Pro) + 84 Ser-tRNA(Ser) + 77 Thr-tRNA(Thr) + 36 Asp-tRNA(Asp) + 4 s_0428 + 17 s_0748 -> 2230 H+ + 1115 ADP + 2230 phosphate + 1115 GDP + 25 tRNA(Val), cytoplasmic + 21 tRNA(Ile), cytoplasmic + 34 tRNA(Leu), cytoplasmic + 8 tRNA(Trp), cytoplasmic + 6 tRNA(Met), cytoplasmic + 12 tRNA(Cys), cytoplasmic + 2 tRNA(His), cytoplasmic + 16 tRNA(Tyr), cytoplasmic + 49 tRNA(Ala), cytoplasmic + 26 tRNA(Asn), cytoplasmic + 27 tRNA(Gln), cytoplasmic + 33 tRNA(Gly), cytoplasmic + 28 tRNA(Lys), cytoplasmic + 29 tRNA(Phe), cytoplasmic + 23 tRNA(Pro), cytoplasmic + 84 tRNA(Ser), cytoplasmic + 77 tRNA(Thr), cytoplasmic + 36 tRNA(Asp), cytoplasmic + KLMA 10216 peptide + 4 s_1583 + 17 s_1591 in the cytoplasm. r_KLMA_10216_peptide_translation, no gene assigned.
- KLMA 10216 peptide -> KLMA 10216 translocate 1 in the cytoplasm. KLMA_10216 signal peptide recognition, no gene assigned.
- KLMA 10216 translocate 1 -> KLMA 10216 translocate 2 in the cytoplasm. KLMA_10216 signal peptide recognition, no gene assigned.
- 2 H2O + 2 GTP + KLMA 10216 translocate 2 -> H+ + 2 phosphate + 2 GDP + KLMA 10216 translocate 3 in the cytoplasm. Biding of KLMA_10216-SRPC-SRC to the translocator SEC61C SRCPC and SRC dissociation, no gene assigned.
- 2 H2O + 2 GTP + KLMA 10216 translocate 2 -> H+ + 2 phosphate + 2 GDP + KLMA 10216 translocate 3 in the cytoplasm. Biding of KLMA_10216-SRPC-SRC to the translocator SEC61C alternative SRCPC and SRC dissociation, no gene assigned.
- 787 ATP + 1574 H2O + 787 GTP + 29 Val-tRNA(Val) + 22 Ile-tRNA(Ile) + 41 Leu-tRNA(Leu) + 3 Trp-tRNA(Trp) + 6 Met-tRNA(Met) + 2 Cys-tRNA(Cys) + 8 His-tRNA(His) + 14 Tyr-tRNA(Tyr) + 34 Ala-tRNA(Ala) + 18 Asn-tRNA(Asn) + 14 Gln-tRNA(Gln) + 28 Gly-tRNA(Gly) + 35 Lys-tRNA(Lys) + 16 Phe-tRNA(Phe) + 17 Pro-tRNA(Pro) + 27 Ser-tRNA(Ser) + 23 Thr-tRNA(Thr) + 21 Asp-tRNA(Asp) + 9 s_0428 + 26 s_0748 -> 1574 H+ + 787 ADP + 1574 phosphate + 787 GDP + 29 tRNA(Val), cytoplasmic + 22 tRNA(Ile), cytoplasmic + 41 tRNA(Leu), cytoplasmic + 3 tRNA(Trp), cytoplasmic + 6 tRNA(Met), cytoplasmic + 2 tRNA(Cys), cytoplasmic + 8 tRNA(His), cytoplasmic + 14 tRNA(Tyr), cytoplasmic + 34 tRNA(Ala), cytoplasmic + 18 tRNA(Asn), cytoplasmic + 14 tRNA(Gln), cytoplasmic + 28 tRNA(Gly), cytoplasmic + 35 tRNA(Lys), cytoplasmic + 16 tRNA(Phe), cytoplasmic + 17 tRNA(Pro), cytoplasmic + 27 tRNA(Ser), cytoplasmic + 23 tRNA(Thr), cytoplasmic + 21 tRNA(Asp), cytoplasmic + KLMA 10220 peptide + 9 s_1583 + 26 s_1591 in the cytoplasm. r_KLMA_10220_peptide_translation, no gene assigned.
- KLMA 10220 peptide -> KLMA 10220 folding in the cytoplasm. KLMA_10220 folding into c, no gene assigned.
- KLMA 10220 folding -> r 0638 complex in the cytoplasm. r_0638_complex_formation, no gene assigned.
- KLMA 10220 folding -> KLMA 10220 misfolding in the cytoplasm. KLMA_10220 Misfolding, no gene assigned.
- KLMA 10220 misfolding -> KLMA 10220 subunit in the cytoplasm. KLMA_10220 Misfolding, no gene assigned.
- 509 ATP + 509 H2O + KLMA 10220 subunit -> 509 H+ + 509 ADP + 509 phosphate + 28 L-glycine + 27 L-serine + 26 L-glutamate + 14 L-glutamine + 21 L-aspartate + 34 L-alanine + 18 L-asparagine + 9 L-arginine + 23 L-threonine + 2 L-cysteine + 3 L-tryptophan + 6 L-methionine + 41 L-leucine + 29 L-valine + 22 L-isoleucine + 35 L-lysine + 17 L-proline + 8 L-histidine + 16 L-phenylalanine + 14 L-tyrosine in the cytoplasm. r_KLMA_10220_subunit_degradation, no gene assigned.
- 1087 ATP + 2174 H2O + 1087 GTP + 41 Val-tRNA(Val) + 36 Ile-tRNA(Ile) + 60 Leu-tRNA(Leu) + 3 Trp-tRNA(Trp) + 13 Met-tRNA(Met) + 4 Cys-tRNA(Cys) + 9 His-tRNA(His) + 19 Tyr-tRNA(Tyr) + 35 Ala-tRNA(Ala) + 17 Asn-tRNA(Asn) + 27 Gln-tRNA(Gln) + 35 Gly-tRNA(Gly) + 52 Lys-tRNA(Lys) + 20 Phe-tRNA(Phe) + 23 Pro-tRNA(Pro) + 33 Ser-tRNA(Ser) + 22 Thr-tRNA(Thr) + 39 Asp-tRNA(Asp) + 22 s_0428 + 33 s_0748 -> 2174 H+ + 1087 ADP + 2174 phosphate + 1087 GDP + 41 tRNA(Val), cytoplasmic + 36 tRNA(Ile), cytoplasmic + 60 tRNA(Leu), cytoplasmic + 3 tRNA(Trp), cytoplasmic + 13 tRNA(Met), cytoplasmic + 4 tRNA(Cys), cytoplasmic + 9 tRNA(His), cytoplasmic + 19 tRNA(Tyr), cytoplasmic + 35 tRNA(Ala), cytoplasmic + 17 tRNA(Asn), cytoplasmic + 27 tRNA(Gln), cytoplasmic + 35 tRNA(Gly), cytoplasmic + 52 tRNA(Lys), cytoplasmic + 20 tRNA(Phe), cytoplasmic + 23 tRNA(Pro), cytoplasmic + 33 tRNA(Ser), cytoplasmic + 22 tRNA(Thr), cytoplasmic + 39 tRNA(Asp), cytoplasmic + KLMA 10222 peptide + 22 s_1583 + 33 s_1591 in the cytoplasm. r_KLMA_10222_peptide_translation, no gene assigned.
- 1211 ATP + 2422 H2O + 1211 GTP + 42 Val-tRNA(Val) + 41 Ile-tRNA(Ile) + 62 Leu-tRNA(Leu) + 13 Trp-tRNA(Trp) + 17 Met-tRNA(Met) + 3 Cys-tRNA(Cys) + 16 His-tRNA(His) + 22 Tyr-tRNA(Tyr) + 40 Ala-tRNA(Ala) + 28 Asn-tRNA(Asn) + 17 Gln-tRNA(Gln) + 49 Gly-tRNA(Gly) + 32 Lys-tRNA(Lys) + 21 Phe-tRNA(Phe) + 32 Pro-tRNA(Pro) + 52 Ser-tRNA(Ser) + 30 Thr-tRNA(Thr) + 31 Asp-tRNA(Asp) + 21 s_0428 + 36 s_0748 -> 2422 H+ + 1211 ADP + 2422 phosphate + 1211 GDP + 42 tRNA(Val), cytoplasmic + 41 tRNA(Ile), cytoplasmic + 62 tRNA(Leu), cytoplasmic + 13 tRNA(Trp), cytoplasmic + 17 tRNA(Met), cytoplasmic + 3 tRNA(Cys), cytoplasmic + 16 tRNA(His), cytoplasmic + 22 tRNA(Tyr), cytoplasmic + 40 tRNA(Ala), cytoplasmic + 28 tRNA(Asn), cytoplasmic + 17 tRNA(Gln), cytoplasmic + 49 tRNA(Gly), cytoplasmic + 32 tRNA(Lys), cytoplasmic + 21 tRNA(Phe), cytoplasmic + 32 tRNA(Pro), cytoplasmic + 52 tRNA(Ser), cytoplasmic + 30 tRNA(Thr), cytoplasmic + 31 tRNA(Asp), cytoplasmic + KLMA 10231 peptide + 21 s_1583 + 36 s_1591 in the cytoplasm. r_KLMA_10231_peptide_translation, no gene assigned.
- KLMA 10231 peptide -> KLMA 10231 translocate 1 in the cytoplasm. KLMA_10231 signal peptide recognition, no gene assigned.
- KLMA 10231 translocate 1 -> KLMA 10231 translocate 2 in the cytoplasm. KLMA_10231 signal peptide recognition, no gene assigned.
- 2 H2O + 2 GTP + KLMA 10231 translocate 2 -> H+ + 2 phosphate + 2 GDP + KLMA 10231 translocate 3 in the cytoplasm. Biding of KLMA_10231-SRPC-SRC to the translocator SEC61C SRCPC and SRC dissociation, no gene assigned.
- 2 H2O + 2 GTP + KLMA 10231 translocate 2 -> H+ + 2 phosphate + 2 GDP + KLMA 10231 translocate 3 in the cytoplasm. Biding of KLMA_10231-SRPC-SRC to the translocator SEC61C alternative SRCPC and SRC dissociation, no gene assigned.
- 865 ATP + 1730 H2O + 865 GTP + 28 Val-tRNA(Val) + 19 Ile-tRNA(Ile) + 41 Leu-tRNA(Leu) + 16 Trp-tRNA(Trp) + 9 Met-tRNA(Met) + 7 Cys-tRNA(Cys) + 11 His-tRNA(His) + 26 Tyr-tRNA(Tyr) + 19 Ala-tRNA(Ala) + 30 Asn-tRNA(Asn) + 25 Gln-tRNA(Gln) + 35 Gly-tRNA(Gly) + 21 Lys-tRNA(Lys) + 16 Phe-tRNA(Phe) + 15 Pro-tRNA(Pro) + 24 Ser-tRNA(Ser) + 19 Thr-tRNA(Thr) + 39 Asp-tRNA(Asp) + 11 s_0428 + 21 s_0748 -> 1730 H+ + 865 ADP + 1730 phosphate + 865 GDP + 28 tRNA(Val), cytoplasmic + 19 tRNA(Ile), cytoplasmic + 41 tRNA(Leu), cytoplasmic + 16 tRNA(Trp), cytoplasmic + 9 tRNA(Met), cytoplasmic + 7 tRNA(Cys), cytoplasmic + 11 tRNA(His), cytoplasmic + 26 tRNA(Tyr), cytoplasmic + 19 tRNA(Ala), cytoplasmic + 30 tRNA(Asn), cytoplasmic + 25 tRNA(Gln), cytoplasmic + 35 tRNA(Gly), cytoplasmic + 21 tRNA(Lys), cytoplasmic + 16 tRNA(Phe), cytoplasmic + 15 tRNA(Pro), cytoplasmic + 24 tRNA(Ser), cytoplasmic + 19 tRNA(Thr), cytoplasmic + 39 tRNA(Asp), cytoplasmic + KLMA 10234 peptide + 11 s_1583 + 21 s_1591 in the cytoplasm. r_KLMA_10234_peptide_translation, no gene assigned.
- KLMA 10234 peptide -> KLMA 10234 translocate 1 in the cytoplasm. KLMA_10234 signal peptide recognition, no gene assigned.
- KLMA 10234 translocate 1 -> KLMA 10234 translocate 2 in the cytoplasm. KLMA_10234 signal peptide recognition, no gene assigned.
- 2 H2O + 2 GTP + KLMA 10234 translocate 2 -> H+ + 2 phosphate + 2 GDP + KLMA 10234 translocate 3 in the cytoplasm. Biding of KLMA_10234-SRPC-SRC to the translocator SEC61C SRCPC and SRC dissociation, no gene assigned.
- 2 H2O + 2 GTP + KLMA 10234 translocate 2 -> H+ + 2 phosphate + 2 GDP + KLMA 10234 translocate 3 in the cytoplasm. Biding of KLMA_10234-SRPC-SRC to the translocator SEC61C alternative SRCPC and SRC dissociation, no gene assigned.
- 555 ATP + 1110 H2O + 555 GTP + 18 Val-tRNA(Val) + 14 Ile-tRNA(Ile) + 36 Leu-tRNA(Leu) + 2 Trp-tRNA(Trp) + 10 Met-tRNA(Met) + 8 Cys-tRNA(Cys) + 4 His-tRNA(His) + 11 Tyr-tRNA(Tyr) + 11 Ala-tRNA(Ala) + 9 Asn-tRNA(Asn) + 12 Gln-tRNA(Gln) + 16 Gly-tRNA(Gly) + 27 Lys-tRNA(Lys) + 11 Phe-tRNA(Phe) + 11 Pro-tRNA(Pro) + 13 Ser-tRNA(Ser) + 14 Thr-tRNA(Thr) + 17 Asp-tRNA(Asp) + 10 s_0428 + 23 s_0748 -> 1110 H+ + 555 ADP + 1110 phosphate + 555 GDP + 18 tRNA(Val), cytoplasmic + 14 tRNA(Ile), cytoplasmic + 36 tRNA(Leu), cytoplasmic + 2 tRNA(Trp), cytoplasmic + 10 tRNA(Met), cytoplasmic + 8 tRNA(Cys), cytoplasmic + 4 tRNA(His), cytoplasmic + 11 tRNA(Tyr), cytoplasmic + 11 tRNA(Ala), cytoplasmic + 9 tRNA(Asn), cytoplasmic + 12 tRNA(Gln), cytoplasmic + 16 tRNA(Gly), cytoplasmic + 27 tRNA(Lys), cytoplasmic + 11 tRNA(Phe), cytoplasmic + 11 tRNA(Pro), cytoplasmic + 13 tRNA(Ser), cytoplasmic + 14 tRNA(Thr), cytoplasmic + 17 tRNA(Asp), cytoplasmic + KLMA 10243 peptide + 10 s_1583 + 23 s_1591 in the cytoplasm. r_KLMA_10243_peptide_translation, no gene assigned.
- KLMA 10243 peptide -> KLMA 10243 folding in the cytoplasm. KLMA_10243 folding into c, no gene assigned.
- KLMA 10243 folding -> r 1029 fwd complex in the cytoplasm. r_1029_fwd_complex_formation, no gene assigned.
- KLMA 10243 folding -> r 1029 rvs complex in the cytoplasm. r_1029_rvs_complex_formation, no gene assigned.
- KLMA 10243 folding -> r 1036 complex in the cytoplasm. r_1036_complex_formation, no gene assigned.
- KLMA 10243 folding -> KLMA 10243 misfolding in the cytoplasm. KLMA_10243 Misfolding, no gene assigned.
- KLMA 10243 misfolding -> KLMA 10243 subunit in the cytoplasm. KLMA_10243 Misfolding, no gene assigned.
- 358 ATP + 358 H2O + KLMA 10243 subunit -> 358 H+ + 358 ADP + 358 phosphate + 16 L-glycine + 13 L-serine + 23 L-glutamate + 12 L-glutamine + 17 L-aspartate + 11 L-alanine + 9 L-asparagine + 10 L-arginine + 14 L-threonine + 8 L-cysteine + 2 L-tryptophan + 10 L-methionine + 36 L-leucine + 18 L-valine + 14 L-isoleucine + 27 L-lysine + 11 L-proline + 4 L-histidine + 11 L-phenylalanine + 11 L-tyrosine in the cytoplasm. r_KLMA_10243_subunit_degradation, no gene assigned.
- 957 ATP + 1914 H2O + 957 GTP + 33 Val-tRNA(Val) + 26 Ile-tRNA(Ile) + 46 Leu-tRNA(Leu) + 17 Trp-tRNA(Trp) + 15 Met-tRNA(Met) + 3 Cys-tRNA(Cys) + 23 His-tRNA(His) + 23 Tyr-tRNA(Tyr) + 39 Ala-tRNA(Ala) + 24 Asn-tRNA(Asn) + 17 Gln-tRNA(Gln) + 32 Gly-tRNA(Gly) + 29 Lys-tRNA(Lys) + 22 Phe-tRNA(Phe) + 16 Pro-tRNA(Pro) + 28 Ser-tRNA(Ser) + 16 Thr-tRNA(Thr) + 27 Asp-tRNA(Asp) + 25 s_0428 + 17 s_0748 -> 1914 H+ + 957 ADP + 1914 phosphate + 957 GDP + 33 tRNA(Val), cytoplasmic + 26 tRNA(Ile), cytoplasmic + 46 tRNA(Leu), cytoplasmic + 17 tRNA(Trp), cytoplasmic + 15 tRNA(Met), cytoplasmic + 3 tRNA(Cys), cytoplasmic + 23 tRNA(His), cytoplasmic + 23 tRNA(Tyr), cytoplasmic + 39 tRNA(Ala), cytoplasmic + 24 tRNA(Asn), cytoplasmic + 17 tRNA(Gln), cytoplasmic + 32 tRNA(Gly), cytoplasmic + 29 tRNA(Lys), cytoplasmic + 22 tRNA(Phe), cytoplasmic + 16 tRNA(Pro), cytoplasmic + 28 tRNA(Ser), cytoplasmic + 16 tRNA(Thr), cytoplasmic + 27 tRNA(Asp), cytoplasmic + KLMA 10244 peptide + 25 s_1583 + 17 s_1591 in the cytoplasm. r_KLMA_10244_peptide_translation, no gene assigned.
- KLMA 10244 peptide -> KLMA 10244 translocate 1 in the cytoplasm. KLMA_10244_Post_translation_PSTA_sec_RAC_complex, no gene assigned.
- ATP + H2O + KLMA 10244 translocate 1 -> H+ + ADP + phosphate + KLMA 10244 translocate 2 in the cytoplasm. KLMA_10244_Post_translation_PSTA_sec_Ssa1_Ydj1_Snl1_complex, no gene assigned.
- KLMA 10244 translocate 2 -> KLMA 10244 translocate 3 in the cytoplasm. KLMA_10244_Post_translation_PSTA_sec_SEC61SEC63C_complex, no gene assigned.
- 2353 ATP + 4706 H2O + 2353 GTP + 101 Val-tRNA(Val) + 72 Ile-tRNA(Ile) + 108 Leu-tRNA(Leu) + 8 Trp-tRNA(Trp) + 24 Met-tRNA(Met) + 11 Cys-tRNA(Cys) + 29 His-tRNA(His) + 33 Tyr-tRNA(Tyr) + 104 Ala-tRNA(Ala) + 40 Asn-tRNA(Asn) + 40 Gln-tRNA(Gln) + 93 Gly-tRNA(Gly) + 73 Lys-tRNA(Lys) + 44 Phe-tRNA(Phe) + 58 Pro-tRNA(Pro) + 67 Ser-tRNA(Ser) + 60 Thr-tRNA(Thr) + 81 Asp-tRNA(Asp) + 59 s_0428 + 71 s_0748 -> 4706 H+ + 2353 ADP + 4706 phosphate + 2353 GDP + 101 tRNA(Val), cytoplasmic + 72 tRNA(Ile), cytoplasmic + 108 tRNA(Leu), cytoplasmic + 8 tRNA(Trp), cytoplasmic + 24 tRNA(Met), cytoplasmic + 11 tRNA(Cys), cytoplasmic + 29 tRNA(His), cytoplasmic + 33 tRNA(Tyr), cytoplasmic + 104 tRNA(Ala), cytoplasmic + 40 tRNA(Asn), cytoplasmic + 40 tRNA(Gln), cytoplasmic + 93 tRNA(Gly), cytoplasmic + 73 tRNA(Lys), cytoplasmic + 44 tRNA(Phe), cytoplasmic + 58 tRNA(Pro), cytoplasmic + 67 tRNA(Ser), cytoplasmic + 60 tRNA(Thr), cytoplasmic + 81 tRNA(Asp), cytoplasmic + KLMA 10253 peptide + 59 s_1583 + 71 s_1591 in the cytoplasm. r_KLMA_10253_peptide_translation, no gene assigned.
- KLMA 10253 peptide -> KLMA 10253 folding in the cytoplasm. KLMA_10253 folding into c, no gene assigned.
- KLMA 10253 folding -> r 0039 complex in the cytoplasm. r_0039_complex_formation, no gene assigned.
- KLMA 10253 folding -> KLMA 10253 misfolding in the cytoplasm. KLMA_10253 Misfolding, no gene assigned.
- KLMA 10253 misfolding -> KLMA 10253 subunit in the cytoplasm. KLMA_10253 Misfolding, no gene assigned.
- 1527 ATP + 1527 H2O + KLMA 10253 subunit -> 1527 H+ + 1527 ADP + 1527 phosphate + 93 L-glycine + 67 L-serine + 71 L-glutamate + 40 L-glutamine + 81 L-aspartate + 104 L-alanine + 40 L-asparagine + 59 L-arginine + 60 L-threonine + 11 L-cysteine + 8 L-tryptophan + 24 L-methionine + 108 L-leucine + 101 L-valine + 72 L-isoleucine + 73 L-lysine + 58 L-proline + 29 L-histidine + 44 L-phenylalanine + 33 L-tyrosine in the cytoplasm. r_KLMA_10253_subunit_degradation, no gene assigned.
- 1055 ATP + 2110 H2O + 1055 GTP + 29 Val-tRNA(Val) + 51 Ile-tRNA(Ile) + 62 Leu-tRNA(Leu) + 7 Trp-tRNA(Trp) + 15 Met-tRNA(Met) + 12 Cys-tRNA(Cys) + 13 His-tRNA(His) + 12 Tyr-tRNA(Tyr) + 22 Ala-tRNA(Ala) + 25 Asn-tRNA(Asn) + 16 Gln-tRNA(Gln) + 22 Gly-tRNA(Gly) + 26 Lys-tRNA(Lys) + 26 Phe-tRNA(Phe) + 12 Pro-tRNA(Pro) + 57 Ser-tRNA(Ser) + 37 Thr-tRNA(Thr) + 25 Asp-tRNA(Asp) + 21 s_0428 + 37 s_0748 -> 2110 H+ + 1055 ADP + 2110 phosphate + 1055 GDP + 29 tRNA(Val), cytoplasmic + 51 tRNA(Ile), cytoplasmic + 62 tRNA(Leu), cytoplasmic + 7 tRNA(Trp), cytoplasmic + 15 tRNA(Met), cytoplasmic + 12 tRNA(Cys), cytoplasmic + 13 tRNA(His), cytoplasmic + 12 tRNA(Tyr), cytoplasmic + 22 tRNA(Ala), cytoplasmic + 25 tRNA(Asn), cytoplasmic + 16 tRNA(Gln), cytoplasmic + 22 tRNA(Gly), cytoplasmic + 26 tRNA(Lys), cytoplasmic + 26 tRNA(Phe), cytoplasmic + 12 tRNA(Pro), cytoplasmic + 57 tRNA(Ser), cytoplasmic + 37 tRNA(Thr), cytoplasmic + 25 tRNA(Asp), cytoplasmic + KLMA 10257 peptide + 21 s_1583 + 37 s_1591 in the cytoplasm. r_KLMA_10257_peptide_translation, no gene assigned.
- KLMA 10257 peptide -> KLMA 10257 translocate 1 in the cytoplasm. KLMA_10257 signal peptide recognition, no gene assigned.
- KLMA 10257 translocate 1 -> KLMA 10257 translocate 2 in the cytoplasm. KLMA_10257 signal peptide recognition, no gene assigned.
- 2 H2O + 2 GTP + KLMA 10257 translocate 2 -> H+ + 2 phosphate + 2 GDP + KLMA 10257 translocate 3 in the cytoplasm. Biding of KLMA_10257-SRPC-SRC to the translocator SEC61C SRCPC and SRC dissociation, no gene assigned.
- 2 H2O + 2 GTP + KLMA 10257 translocate 2 -> H+ + 2 phosphate + 2 GDP + KLMA 10257 translocate 3 in the cytoplasm. Biding of KLMA_10257-SRPC-SRC to the translocator SEC61C alternative SRCPC and SRC dissociation, no gene assigned.
- 1307 ATP + 2614 H2O + 1307 GTP + 28 Val-tRNA(Val) + 36 Ile-tRNA(Ile) + 56 Leu-tRNA(Leu) + 12 Trp-tRNA(Trp) + 15 Met-tRNA(Met) + 9 Cys-tRNA(Cys) + 4 His-tRNA(His) + 19 Tyr-tRNA(Tyr) + 43 Ala-tRNA(Ala) + 52 Asn-tRNA(Asn) + 21 Gln-tRNA(Gln) + 50 Gly-tRNA(Gly) + 31 Lys-tRNA(Lys) + 35 Phe-tRNA(Phe) + 28 Pro-tRNA(Pro) + 77 Ser-tRNA(Ser) + 46 Thr-tRNA(Thr) + 48 Asp-tRNA(Asp) + 21 s_0428 + 22 s_0748 -> 2614 H+ + 1307 ADP + 2614 phosphate + 1307 GDP + 28 tRNA(Val), cytoplasmic + 36 tRNA(Ile), cytoplasmic + 56 tRNA(Leu), cytoplasmic + 12 tRNA(Trp), cytoplasmic + 15 tRNA(Met), cytoplasmic + 9 tRNA(Cys), cytoplasmic + 4 tRNA(His), cytoplasmic + 19 tRNA(Tyr), cytoplasmic + 43 tRNA(Ala), cytoplasmic + 52 tRNA(Asn), cytoplasmic + 21 tRNA(Gln), cytoplasmic + 50 tRNA(Gly), cytoplasmic + 31 tRNA(Lys), cytoplasmic + 35 tRNA(Phe), cytoplasmic + 28 tRNA(Pro), cytoplasmic + 77 tRNA(Ser), cytoplasmic + 46 tRNA(Thr), cytoplasmic + 48 tRNA(Asp), cytoplasmic + KLMA 10260 peptide + 21 s_1583 + 22 s_1591 in the cytoplasm. r_KLMA_10260_peptide_translation, no gene assigned.
- KLMA 10260 peptide -> KLMA 10260 translocate 1 in the cytoplasm. KLMA_10260 signal peptide recognition, no gene assigned.
- KLMA 10260 translocate 1 -> KLMA 10260 translocate 2 in the cytoplasm. KLMA_10260 signal peptide recognition, no gene assigned.
- 2 H2O + 2 GTP + KLMA 10260 translocate 2 -> H+ + 2 phosphate + 2 GDP + KLMA 10260 translocate 3 in the cytoplasm. Biding of KLMA_10260-SRPC-SRC to the translocator SEC61C SRCPC and SRC dissociation, no gene assigned.
- 2 H2O + 2 GTP + KLMA 10260 translocate 2 -> H+ + 2 phosphate + 2 GDP + KLMA 10260 translocate 3 in the cytoplasm. Biding of KLMA_10260-SRPC-SRC to the translocator SEC61C alternative SRCPC and SRC dissociation, no gene assigned.
- 1039 ATP + 2078 H2O + 1039 GTP + 40 Val-tRNA(Val) + 33 Ile-tRNA(Ile) + 50 Leu-tRNA(Leu) + 4 Trp-tRNA(Trp) + 8 Met-tRNA(Met) + Cys-tRNA(Cys) + 10 His-tRNA(His) + 19 Tyr-tRNA(Tyr) + 40 Ala-tRNA(Ala) + 26 Asn-tRNA(Asn) + 16 Gln-tRNA(Gln) + 34 Gly-tRNA(Gly) + 43 Lys-tRNA(Lys) + 25 Phe-tRNA(Phe) + 24 Pro-tRNA(Pro) + 34 Ser-tRNA(Ser) + 38 Thr-tRNA(Thr) + 22 Asp-tRNA(Asp) + 20 s_0428 + 32 s_0748 -> 2078 H+ + 1039 ADP + 2078 phosphate + 1039 GDP + 40 tRNA(Val), cytoplasmic + 33 tRNA(Ile), cytoplasmic + 50 tRNA(Leu), cytoplasmic + 4 tRNA(Trp), cytoplasmic + 8 tRNA(Met), cytoplasmic + tRNA(Cys), cytoplasmic + 10 tRNA(His), cytoplasmic + 19 tRNA(Tyr), cytoplasmic + 40 tRNA(Ala), cytoplasmic + 26 tRNA(Asn), cytoplasmic + 16 tRNA(Gln), cytoplasmic + 34 tRNA(Gly), cytoplasmic + 43 tRNA(Lys), cytoplasmic + 25 tRNA(Phe), cytoplasmic + 24 tRNA(Pro), cytoplasmic + 34 tRNA(Ser), cytoplasmic + 38 tRNA(Thr), cytoplasmic + 22 tRNA(Asp), cytoplasmic + KLMA 10279 peptide + 20 s_1583 + 32 s_1591 in the cytoplasm. r_KLMA_10279_peptide_translation, no gene assigned.
- 1013 ATP + 2026 H2O + 1013 GTP + 36 Val-tRNA(Val) + 50 Ile-tRNA(Ile) + 75 Leu-tRNA(Leu) + 16 Trp-tRNA(Trp) + 8 Met-tRNA(Met) + 6 Cys-tRNA(Cys) + 18 His-tRNA(His) + 23 Tyr-tRNA(Tyr) + 19 Ala-tRNA(Ala) + 28 Asn-tRNA(Asn) + 13 Gln-tRNA(Gln) + 18 Gly-tRNA(Gly) + 19 Lys-tRNA(Lys) + 34 Phe-tRNA(Phe) + 25 Pro-tRNA(Pro) + 39 Ser-tRNA(Ser) + 31 Thr-tRNA(Thr) + 14 Asp-tRNA(Asp) + 12 s_0428 + 22 s_0748 -> 2026 H+ + 1013 ADP + 2026 phosphate + 1013 GDP + 36 tRNA(Val), cytoplasmic + 50 tRNA(Ile), cytoplasmic + 75 tRNA(Leu), cytoplasmic + 16 tRNA(Trp), cytoplasmic + 8 tRNA(Met), cytoplasmic + 6 tRNA(Cys), cytoplasmic + 18 tRNA(His), cytoplasmic + 23 tRNA(Tyr), cytoplasmic + 19 tRNA(Ala), cytoplasmic + 28 tRNA(Asn), cytoplasmic + 13 tRNA(Gln), cytoplasmic + 18 tRNA(Gly), cytoplasmic + 19 tRNA(Lys), cytoplasmic + 34 tRNA(Phe), cytoplasmic + 25 tRNA(Pro), cytoplasmic + 39 tRNA(Ser), cytoplasmic + 31 tRNA(Thr), cytoplasmic + 14 tRNA(Asp), cytoplasmic + KLMA 10289 peptide + 12 s_1583 + 22 s_1591 in the cytoplasm. r_KLMA_10289_peptide_translation, no gene assigned.
- KLMA 10289 peptide -> KLMA 10289 translocate 1 in the cytoplasm. KLMA_10289 signal peptide recognition, no gene assigned.
- KLMA 10289 translocate 1 -> KLMA 10289 translocate 2 in the cytoplasm. KLMA_10289 signal peptide recognition, no gene assigned.
- 2 H2O + 2 GTP + KLMA 10289 translocate 2 -> H+ + 2 phosphate + 2 GDP + KLMA 10289 translocate 3 in the cytoplasm. Biding of KLMA_10289-SRPC-SRC to the translocator SEC61C SRCPC and SRC dissociation, no gene assigned.
- 2 H2O + 2 GTP + KLMA 10289 translocate 2 -> H+ + 2 phosphate + 2 GDP + KLMA 10289 translocate 3 in the cytoplasm. Biding of KLMA_10289-SRPC-SRC to the translocator SEC61C alternative SRCPC and SRC dissociation, no gene assigned.
- 433 ATP + 866 H2O + 433 GTP + 15 Val-tRNA(Val) + 19 Ile-tRNA(Ile) + 17 Leu-tRNA(Leu) + 3 Trp-tRNA(Trp) + 5 Met-tRNA(Met) + 2 Cys-tRNA(Cys) + 4 His-tRNA(His) + 9 Tyr-tRNA(Tyr) + 13 Ala-tRNA(Ala) + 7 Asn-tRNA(Asn) + 11 Gln-tRNA(Gln) + 12 Gly-tRNA(Gly) + 18 Lys-tRNA(Lys) + 8 Phe-tRNA(Phe) + 9 Pro-tRNA(Pro) + 7 Ser-tRNA(Ser) + 12 Thr-tRNA(Thr) + 17 Asp-tRNA(Asp) + 10 s_0428 + 18 s_0748 -> 866 H+ + 433 ADP + 866 phosphate + 433 GDP + 15 tRNA(Val), cytoplasmic + 19 tRNA(Ile), cytoplasmic + 17 tRNA(Leu), cytoplasmic + 3 tRNA(Trp), cytoplasmic + 5 tRNA(Met), cytoplasmic + 2 tRNA(Cys), cytoplasmic + 4 tRNA(His), cytoplasmic + 9 tRNA(Tyr), cytoplasmic + 13 tRNA(Ala), cytoplasmic + 7 tRNA(Asn), cytoplasmic + 11 tRNA(Gln), cytoplasmic + 12 tRNA(Gly), cytoplasmic + 18 tRNA(Lys), cytoplasmic + 8 tRNA(Phe), cytoplasmic + 9 tRNA(Pro), cytoplasmic + 7 tRNA(Ser), cytoplasmic + 12 tRNA(Thr), cytoplasmic + 17 tRNA(Asp), cytoplasmic + KLMA 10294 peptide + 10 s_1583 + 18 s_1591 in the cytoplasm. r_KLMA_10294_peptide_translation, no gene assigned.
- KLMA 10294 peptide -> KLMA 10294 folding in the cytoplasm. KLMA_10294 folding into c, no gene assigned.
- KLMA 10294 folding -> r 0450 2 complex in the cytoplasm. r_0450_2_complex_formation, no gene assigned.
- KLMA 10294 folding -> r 0472 1 complex in the cytoplasm. r_0472_1_complex_formation, no gene assigned.
- KLMA 10294 folding -> r 0475 2 complex in the cytoplasm. r_0475_2_complex_formation, no gene assigned.
- KLMA 10294 folding -> r 0493 1 complex in the cytoplasm. r_0493_1_complex_formation, no gene assigned.
- KLMA 10294 folding -> KLMA 10294 misfolding in the cytoplasm. KLMA_10294 Misfolding, no gene assigned.
- KLMA 10294 misfolding -> KLMA 10294 subunit in the cytoplasm. KLMA_10294 Misfolding, no gene assigned.
- 279 ATP + 279 H2O + KLMA 10294 subunit -> 279 H+ + 279 ADP + 279 phosphate + 12 L-glycine + 7 L-serine + 18 L-glutamate + 11 L-glutamine + 17 L-aspartate + 13 L-alanine + 7 L-asparagine + 10 L-arginine + 12 L-threonine + 2 L-cysteine + 3 L-tryptophan + 5 L-methionine + 17 L-leucine + 15 L-valine + 19 L-isoleucine + 18 L-lysine + 9 L-proline + 4 L-histidine + 8 L-phenylalanine + 9 L-tyrosine in the cytoplasm. r_KLMA_10294_subunit_degradation, no gene assigned.
- 951 ATP + 1902 H2O + 951 GTP + 43 Val-tRNA(Val) + 44 Ile-tRNA(Ile) + 54 Leu-tRNA(Leu) + 11 Trp-tRNA(Trp) + 13 Met-tRNA(Met) + 12 Cys-tRNA(Cys) + 4 His-tRNA(His) + 26 Tyr-tRNA(Tyr) + 30 Ala-tRNA(Ala) + 13 Asn-tRNA(Asn) + 11 Gln-tRNA(Gln) + 44 Gly-tRNA(Gly) + 29 Lys-tRNA(Lys) + 21 Phe-tRNA(Phe) + 14 Pro-tRNA(Pro) + 43 Ser-tRNA(Ser) + 20 Thr-tRNA(Thr) + 14 Asp-tRNA(Asp) + 12 s_0428 + 17 s_0748 -> 1902 H+ + 951 ADP + 1902 phosphate + 951 GDP + 43 tRNA(Val), cytoplasmic + 44 tRNA(Ile), cytoplasmic + 54 tRNA(Leu), cytoplasmic + 11 tRNA(Trp), cytoplasmic + 13 tRNA(Met), cytoplasmic + 12 tRNA(Cys), cytoplasmic + 4 tRNA(His), cytoplasmic + 26 tRNA(Tyr), cytoplasmic + 30 tRNA(Ala), cytoplasmic + 13 tRNA(Asn), cytoplasmic + 11 tRNA(Gln), cytoplasmic + 44 tRNA(Gly), cytoplasmic + 29 tRNA(Lys), cytoplasmic + 21 tRNA(Phe), cytoplasmic + 14 tRNA(Pro), cytoplasmic + 43 tRNA(Ser), cytoplasmic + 20 tRNA(Thr), cytoplasmic + 14 tRNA(Asp), cytoplasmic + KLMA 10295 peptide + 12 s_1583 + 17 s_1591 in the cytoplasm. r_KLMA_10295_peptide_translation, no gene assigned.
- KLMA 10295 peptide -> KLMA 10295 translocate 1 in the cytoplasm. KLMA_10295 signal peptide recognition, no gene assigned.
- KLMA 10295 translocate 1 -> KLMA 10295 translocate 2 in the cytoplasm. KLMA_10295 signal peptide recognition, no gene assigned.
- 2 H2O + 2 GTP + KLMA 10295 translocate 2 -> H+ + 2 phosphate + 2 GDP + KLMA 10295 translocate 3 in the cytoplasm. Biding of KLMA_10295-SRPC-SRC to the translocator SEC61C SRCPC and SRC dissociation, no gene assigned.
- 2 H2O + 2 GTP + KLMA 10295 translocate 2 -> H+ + 2 phosphate + 2 GDP + KLMA 10295 translocate 3 in the cytoplasm. Biding of KLMA_10295-SRPC-SRC to the translocator SEC61C alternative SRCPC and SRC dissociation, no gene assigned.
- 679 ATP + 1358 H2O + 679 GTP + 24 Val-tRNA(Val) + 19 Ile-tRNA(Ile) + 36 Leu-tRNA(Leu) + 4 Trp-tRNA(Trp) + 7 Met-tRNA(Met) + 5 Cys-tRNA(Cys) + 9 His-tRNA(His) + 12 Tyr-tRNA(Tyr) + 20 Ala-tRNA(Ala) + 16 Asn-tRNA(Asn) + 8 Gln-tRNA(Gln) + 23 Gly-tRNA(Gly) + 19 Lys-tRNA(Lys) + 19 Phe-tRNA(Phe) + 17 Pro-tRNA(Pro) + 25 Ser-tRNA(Ser) + 22 Thr-tRNA(Thr) + 30 Asp-tRNA(Asp) + 6 s_0428 + 18 s_0748 -> 1358 H+ + 679 ADP + 1358 phosphate + 679 GDP + 24 tRNA(Val), cytoplasmic + 19 tRNA(Ile), cytoplasmic + 36 tRNA(Leu), cytoplasmic + 4 tRNA(Trp), cytoplasmic + 7 tRNA(Met), cytoplasmic + 5 tRNA(Cys), cytoplasmic + 9 tRNA(His), cytoplasmic + 12 tRNA(Tyr), cytoplasmic + 20 tRNA(Ala), cytoplasmic + 16 tRNA(Asn), cytoplasmic + 8 tRNA(Gln), cytoplasmic + 23 tRNA(Gly), cytoplasmic + 19 tRNA(Lys), cytoplasmic + 19 tRNA(Phe), cytoplasmic + 17 tRNA(Pro), cytoplasmic + 25 tRNA(Ser), cytoplasmic + 22 tRNA(Thr), cytoplasmic + 30 tRNA(Asp), cytoplasmic + KLMA 10297 peptide + 6 s_1583 + 18 s_1591 in the cytoplasm. r_KLMA_10297_peptide_translation, no gene assigned.
- KLMA 10297 peptide -> KLMA 10297 folding in the cytoplasm. KLMA_10297 folding into c, no gene assigned.
- KLMA 10297 folding -> r 0545 complex in the cytoplasm. r_0545_complex_formation, no gene assigned.
- KLMA 10297 folding -> r 0959 complex in the cytoplasm. r_0959_complex_formation, no gene assigned.
- KLMA 10297 folding -> r 0969 complex in the cytoplasm. r_0969_complex_formation, no gene assigned.
- KLMA 10297 folding -> KLMA 10297 misfolding in the cytoplasm. KLMA_10297 Misfolding, no gene assigned.
- KLMA 10297 misfolding -> KLMA 10297 subunit in the cytoplasm. KLMA_10297 Misfolding, no gene assigned.
- 439 ATP + 439 H2O + KLMA 10297 subunit -> 439 H+ + 439 ADP + 439 phosphate + 23 L-glycine + 25 L-serine + 18 L-glutamate + 8 L-glutamine + 30 L-aspartate + 20 L-alanine + 16 L-asparagine + 6 L-arginine + 22 L-threonine + 5 L-cysteine + 4 L-tryptophan + 7 L-methionine + 36 L-leucine + 24 L-valine + 19 L-isoleucine + 19 L-lysine + 17 L-proline + 9 L-histidine + 19 L-phenylalanine + 12 L-tyrosine in the cytoplasm. r_KLMA_10297_subunit_degradation, no gene assigned.
- 1031 ATP + 2062 H2O + 1031 GTP + 27 Val-tRNA(Val) + 44 Ile-tRNA(Ile) + 62 Leu-tRNA(Leu) + 9 Trp-tRNA(Trp) + 14 Met-tRNA(Met) + 7 Cys-tRNA(Cys) + 7 His-tRNA(His) + 22 Tyr-tRNA(Tyr) + 24 Ala-tRNA(Ala) + 30 Asn-tRNA(Asn) + 21 Gln-tRNA(Gln) + 28 Gly-tRNA(Gly) + 41 Lys-tRNA(Lys) + 22 Phe-tRNA(Phe) + 24 Pro-tRNA(Pro) + 30 Ser-tRNA(Ser) + 29 Thr-tRNA(Thr) + 23 Asp-tRNA(Asp) + 21 s_0428 + 30 s_0748 -> 2062 H+ + 1031 ADP + 2062 phosphate + 1031 GDP + 27 tRNA(Val), cytoplasmic + 44 tRNA(Ile), cytoplasmic + 62 tRNA(Leu), cytoplasmic + 9 tRNA(Trp), cytoplasmic + 14 tRNA(Met), cytoplasmic + 7 tRNA(Cys), cytoplasmic + 7 tRNA(His), cytoplasmic + 22 tRNA(Tyr), cytoplasmic + 24 tRNA(Ala), cytoplasmic + 30 tRNA(Asn), cytoplasmic + 21 tRNA(Gln), cytoplasmic + 28 tRNA(Gly), cytoplasmic + 41 tRNA(Lys), cytoplasmic + 22 tRNA(Phe), cytoplasmic + 24 tRNA(Pro), cytoplasmic + 30 tRNA(Ser), cytoplasmic + 29 tRNA(Thr), cytoplasmic + 23 tRNA(Asp), cytoplasmic + KLMA 10298 peptide + 21 s_1583 + 30 s_1591 in the cytoplasm. r_KLMA_10298_peptide_translation, no gene assigned.
- KLMA 10298 peptide -> KLMA 10298 translocate 1 in the cytoplasm. KLMA_10298 signal peptide recognition, no gene assigned.
- KLMA 10298 translocate 1 -> KLMA 10298 translocate 2 in the cytoplasm. KLMA_10298 signal peptide recognition, no gene assigned.
- 2 H2O + 2 GTP + KLMA 10298 translocate 2 -> H+ + 2 phosphate + 2 GDP + KLMA 10298 translocate 3 in the cytoplasm. Biding of KLMA_10298-SRPC-SRC to the translocator SEC61C SRCPC and SRC dissociation, no gene assigned.
- 2 H2O + 2 GTP + KLMA 10298 translocate 2 -> H+ + 2 phosphate + 2 GDP + KLMA 10298 translocate 3 in the cytoplasm. Biding of KLMA_10298-SRPC-SRC to the translocator SEC61C alternative SRCPC and SRC dissociation, no gene assigned.
- 463 ATP + 926 H2O + 463 GTP + 15 Val-tRNA(Val) + 17 Ile-tRNA(Ile) + 19 Leu-tRNA(Leu) + 6 Met-tRNA(Met) + 3 Cys-tRNA(Cys) + 8 His-tRNA(His) + 7 Tyr-tRNA(Tyr) + 14 Ala-tRNA(Ala) + 16 Asn-tRNA(Asn) + 12 Gln-tRNA(Gln) + 14 Gly-tRNA(Gly) + 12 Lys-tRNA(Lys) + 10 Phe-tRNA(Phe) + 2 Pro-tRNA(Pro) + 13 Ser-tRNA(Ser) + 12 Thr-tRNA(Thr) + 20 Asp-tRNA(Asp) + 17 s_0428 + 14 s_0748 -> 926 H+ + 463 ADP + 926 phosphate + 463 GDP + 15 tRNA(Val), cytoplasmic + 17 tRNA(Ile), cytoplasmic + 19 tRNA(Leu), cytoplasmic + 6 tRNA(Met), cytoplasmic + 3 tRNA(Cys), cytoplasmic + 8 tRNA(His), cytoplasmic + 7 tRNA(Tyr), cytoplasmic + 14 tRNA(Ala), cytoplasmic + 16 tRNA(Asn), cytoplasmic + 12 tRNA(Gln), cytoplasmic + 14 tRNA(Gly), cytoplasmic + 12 tRNA(Lys), cytoplasmic + 10 tRNA(Phe), cytoplasmic + 2 tRNA(Pro), cytoplasmic + 13 tRNA(Ser), cytoplasmic + 12 tRNA(Thr), cytoplasmic + 20 tRNA(Asp), cytoplasmic + KLMA 10305 peptide + 17 s_1583 + 14 s_1591 in the cytoplasm. r_KLMA_10305_peptide_translation, no gene assigned.
- KLMA 10305 peptide -> KLMA 10305 folding in the cytoplasm. KLMA_10305 folding into c, no gene assigned.
- KLMA 10305 folding -> r 0024 4 fwd complex in the cytoplasm. r_0024_4_fwd_complex_formation, no gene assigned.
- KLMA 10305 folding -> r 0024 4 rvs complex in the cytoplasm. r_0024_4_rvs_complex_formation, no gene assigned.
- KLMA 10305 folding -> KLMA 10305 misfolding in the cytoplasm. KLMA_10305 Misfolding, no gene assigned.
- KLMA 10305 misfolding -> KLMA 10305 subunit in the cytoplasm. KLMA_10305 Misfolding, no gene assigned.
- 299 ATP + 299 H2O + KLMA 10305 subunit -> 299 H+ + 299 ADP + 299 phosphate + 14 L-glycine + 13 L-serine + 14 L-glutamate + 12 L-glutamine + 20 L-aspartate + 14 L-alanine + 16 L-asparagine + 17 L-arginine + 12 L-threonine + 3 L-cysteine + 6 L-methionine + 19 L-leucine + 15 L-valine + 17 L-isoleucine + 12 L-lysine + 2 L-proline + 8 L-histidine + 10 L-phenylalanine + 7 L-tyrosine in the cytoplasm. r_KLMA_10305_subunit_degradation, no gene assigned.
- 1027 ATP + 2054 H2O + 1027 GTP + 38 Val-tRNA(Val) + 47 Ile-tRNA(Ile) + 70 Leu-tRNA(Leu) + 3 Trp-tRNA(Trp) + 10 Met-tRNA(Met) + 12 Cys-tRNA(Cys) + 8 His-tRNA(His) + 25 Tyr-tRNA(Tyr) + 29 Ala-tRNA(Ala) + 15 Asn-tRNA(Asn) + 14 Gln-tRNA(Gln) + 37 Gly-tRNA(Gly) + 22 Lys-tRNA(Lys) + 38 Phe-tRNA(Phe) + 22 Pro-tRNA(Pro) + 37 Ser-tRNA(Ser) + 34 Thr-tRNA(Thr) + 18 Asp-tRNA(Asp) + 14 s_0428 + 20 s_0748 -> 2054 H+ + 1027 ADP + 2054 phosphate + 1027 GDP + 38 tRNA(Val), cytoplasmic + 47 tRNA(Ile), cytoplasmic + 70 tRNA(Leu), cytoplasmic + 3 tRNA(Trp), cytoplasmic + 10 tRNA(Met), cytoplasmic + 12 tRNA(Cys), cytoplasmic + 8 tRNA(His), cytoplasmic + 25 tRNA(Tyr), cytoplasmic + 29 tRNA(Ala), cytoplasmic + 15 tRNA(Asn), cytoplasmic + 14 tRNA(Gln), cytoplasmic + 37 tRNA(Gly), cytoplasmic + 22 tRNA(Lys), cytoplasmic + 38 tRNA(Phe), cytoplasmic + 22 tRNA(Pro), cytoplasmic + 37 tRNA(Ser), cytoplasmic + 34 tRNA(Thr), cytoplasmic + 18 tRNA(Asp), cytoplasmic + KLMA 10311 peptide + 14 s_1583 + 20 s_1591 in the cytoplasm. r_KLMA_10311_peptide_translation, no gene assigned.
- KLMA 10311 peptide -> KLMA 10311 translocate 1 in the cytoplasm. KLMA_10311 signal peptide recognition, no gene assigned.
- KLMA 10311 translocate 1 -> KLMA 10311 translocate 2 in the cytoplasm. KLMA_10311 signal peptide recognition, no gene assigned.
- 2 H2O + 2 GTP + KLMA 10311 translocate 2 -> H+ + 2 phosphate + 2 GDP + KLMA 10311 translocate 3 in the cytoplasm. Biding of KLMA_10311-SRPC-SRC to the translocator SEC61C SRCPC and SRC dissociation, no gene assigned.
- 2 H2O + 2 GTP + KLMA 10311 translocate 2 -> H+ + 2 phosphate + 2 GDP + KLMA 10311 translocate 3 in the cytoplasm. Biding of KLMA_10311-SRPC-SRC to the translocator SEC61C alternative SRCPC and SRC dissociation, no gene assigned.
- 901 ATP + 1802 H2O + 901 GTP + 26 Val-tRNA(Val) + 38 Ile-tRNA(Ile) + 47 Leu-tRNA(Leu) + 4 Trp-tRNA(Trp) + 7 Met-tRNA(Met) + 5 Cys-tRNA(Cys) + 11 His-tRNA(His) + 17 Tyr-tRNA(Tyr) + 31 Ala-tRNA(Ala) + 26 Asn-tRNA(Asn) + 15 Gln-tRNA(Gln) + 26 Gly-tRNA(Gly) + 25 Lys-tRNA(Lys) + 14 Phe-tRNA(Phe) + 18 Pro-tRNA(Pro) + 40 Ser-tRNA(Ser) + 28 Thr-tRNA(Thr) + 22 Asp-tRNA(Asp) + 17 s_0428 + 33 s_0748 -> 1802 H+ + 901 ADP + 1802 phosphate + 901 GDP + 26 tRNA(Val), cytoplasmic + 38 tRNA(Ile), cytoplasmic + 47 tRNA(Leu), cytoplasmic + 4 tRNA(Trp), cytoplasmic + 7 tRNA(Met), cytoplasmic + 5 tRNA(Cys), cytoplasmic + 11 tRNA(His), cytoplasmic + 17 tRNA(Tyr), cytoplasmic + 31 tRNA(Ala), cytoplasmic + 26 tRNA(Asn), cytoplasmic + 15 tRNA(Gln), cytoplasmic + 26 tRNA(Gly), cytoplasmic + 25 tRNA(Lys), cytoplasmic + 14 tRNA(Phe), cytoplasmic + 18 tRNA(Pro), cytoplasmic + 40 tRNA(Ser), cytoplasmic + 28 tRNA(Thr), cytoplasmic + 22 tRNA(Asp), cytoplasmic + KLMA 10313 peptide + 17 s_1583 + 33 s_1591 in the cytoplasm. r_KLMA_10313_peptide_translation, no gene assigned.
- KLMA 10313 peptide -> KLMA 10313 folding in the cytoplasm. KLMA_10313 folding into c, no gene assigned.
- KLMA 10313 folding -> r 1061 complex in the cytoplasm. r_1061_complex_formation, no gene assigned.
- KLMA 10313 folding -> KLMA 10313 misfolding in the cytoplasm. KLMA_10313 Misfolding, no gene assigned.
- KLMA 10313 misfolding -> KLMA 10313 subunit in the cytoplasm. KLMA_10313 Misfolding, no gene assigned.
- 583 ATP + 583 H2O + KLMA 10313 subunit -> 583 H+ + 583 ADP + 583 phosphate + 26 L-glycine + 40 L-serine + 33 L-glutamate + 15 L-glutamine + 22 L-aspartate + 31 L-alanine + 26 L-asparagine + 17 L-arginine + 28 L-threonine + 5 L-cysteine + 4 L-tryptophan + 7 L-methionine + 47 L-leucine + 26 L-valine + 38 L-isoleucine + 25 L-lysine + 18 L-proline + 11 L-histidine + 14 L-phenylalanine + 17 L-tyrosine in the cytoplasm. r_KLMA_10313_subunit_degradation, no gene assigned.